AGORA2 Streptococcus agalactiae BSU260: Heme synthesis
Organism: Streptococcus agalactiae BSU260
7 reactions and 1 gene.

- Fe2+ + Protoporphyrin => 2 H+ + Protoheme in the cytosol. Ferrochelatase, Cytosol, no gene assigned. MetaNetX MNXR70157.
- L-Glutamate 1-semialdehyde <=> 5-Amino-4-oxopentanoate in the cytosol. glutamate-1-semialdehyde aminotransferase (EC 5.4.3.8), no gene assigned. MetaNetX MNXR2422.
- 2 5-Amino-4-oxopentanoate => 2 H2O + H+ + Porphobilinogen in the cytosol. Porphobilinogen Synthase (EC 4.2.1.24), no gene assigned. Rhea 24067; KEGG R00036; MetaNetX MNXR103095.
- H2O + 4 Porphobilinogen => Hydroxymethylbilane + 4 Ammonium in the cytosol. Hydroxymethylbilane Synthase (EC 2.5.1.61, 4.3.1.8), no gene assigned. Rhea 13188; KEGG R00084; MetaNetX MNXR100658.
- Hydroxymethylbilane => H2O + Uroporphyrinogen III in the cytosol. Uroporphyrinogen-Iii Synthase (EC 4.2.1.75), no gene assigned. KEGG R03165; MetaNetX MNXR105139.
- 4 H+ + Uroporphyrinogen III => 4 CO2 + Coproporphyrinogen III in the cytosol. Uroporphyrinogen Decarboxylase (Uroporphyrinogen Iii) (EC 4.1.1.37), no gene assigned. KEGG R03197; MetaNetX MNXR105140.
- Coproporphyrinogen III + 2 H+ + O2 => 2 CO2 + 2 H2O + Protoporphyrinogen IX in the cytosol. Coproporphyrinogen Oxidase (O2 Required) (EC 1.3.3.3), encoded by SAG0100_RS114175. Rhea 18260; KEGG R03220; MetaNetX MNXR96880.